One subsystem of Path2Models BMID000000140453, a genome-scale metabolic model of Methanosarcina mazei (strain ATCC BAA-159 / DSM 3647 / Goe1 / Go1 / JCM 11833 / OCM 88): 1 reaction and 3 genes.
The model assigns no subsystems; reactions are grouped by the KEGG pathway of their KEGG reaction, so a group may be only a fragment of its pathway. Arrows are two-way because the pipeline did not curate directions.

- Dolichyl diphosphate + MNXM9288 <-> Protein asparagine + MNXM9308 in the intracellular. R05976_c (EC 2.4.99.18), encoded by MM_RS03375 or MM_RS03380 or MM_RS11450.

Subsystem: Various types of N-glycan biosynthesis